1-Acyl-sn-glycero-3-phosphoglycerol (N-C12:0) metabolism (SMP0693691)

Organism: Fusobacterium periodonticum 1_1_41FAA
Category: Metabolite Pathway / Metabolic
Propagated by homology from SMP0653493

Description
The metabolism of 1-Acyl-sn-glycero-3-phosphoethanolamine compounds represents a tightly coordinated sequence of biosynthetic and degradative processes that connect lipid metabolism with central carbon pathways such as glycolysis. The pathway typically begins with the formation of glycerol 3-phosphate, generated through the NADPH-dependent reduction of dihydroxyacetone phosphate (DHAP) by glycerol-3-phosphate dehydrogenase, linking the lipid pathway to glycolytic intermediates. This glycerol 3-phosphate then serves as a foundational scaffold for phospholipid biosynthesis. In the first acylation step, glycerol-3-phosphate acyltransferase transfers an acyl group from a corresponding acyl-CoA (such as lauroyl-, myristoyl-, or palmitoyl-CoA) to the sn-1 position, producing a lysophosphatidic acid (LysoPA) species. A second acyl chain, typically unsaturated, is added at the sn-2 position by 1-acylglycerol-3-phosphate O-acyltransferase, forming a fully acylated phosphatidic acid (PA). This PA is then activated by CDP-diglyceride synthetase using cytidine triphosphate (CTP) to yield CDP-diacylglycerol (CDP-DG), a key intermediate in the biosynthesis of phospholipids. Through the action of phosphatidylserine synthase, L-serine is incorporated to form phosphatidylserine (PS), which is subsequently decarboxylated by phosphatidylserine decarboxylase to produce phosphatidylethanolamine (PE). This PE can then undergo N-acylation of its ethanolamine headgroup, catalyzed by phospholipase A1, which transfers an additional acyl group (often saturated) from an acyl-CoA to form 1-Acyl-sn-glycero-3-phosphoethanolamine (N-acyl-PE). At this point, the N-acyl-PE molecule may function as a membrane-associated signaling or structural lipid. However, it can also be routed back into central metabolism. Glycerophosphoryl diester phosphodiesterase hydrolyzes the compound to yield 1-acyl-sn-glycerol 3-phosphate, ethanolamine, and a proton. The liberated ethanolamine is further catabolized by ethanolamine ammonia-lyase, which converts it into acetaldehyde and ammonia. Acetaldehyde is then oxidized by acetaldehyde dehydrogenase in the presence of NAD⁺ and Coenzyme A to form acetyl-CoA, a core metabolic intermediate that feeds directly into the TCA cycle or glycolysis via the acetyl-CoA.